Organism: Saccharomyces cerevisiae
Category: Metabolite Pathway / Metabolic

Description
The biosynthesis of cardiolipin (CL) begins in the endoplasmic reticulum. Glycerone phosphate interacts with an NADPH resulting in the release of NADP and glycerol 3-phosphate. Glycerol 3-phosphate reacts with glycerol-3-phosphate O-acyltransferase resulting in the release of 1-acyl-sn-glycerol 3-phosphate (lysophosphatidic acid or LysoPA). The resulting compound reacts with an acyl-CoA via lysophosphatidate acyltransferase, resulting in the release of a phosphatidic acid (PA or 1,2-diacyl-sn-glycerol 3-phosphate). Phosphatidic acid is transported to the mitochondrial outer membrane. Once in, it gets transported into the mitochondrial inner membrane. The phosphatidic acid reacts with cytidine triphosphate through a phosphatidate cytidyltransferase resulting in the release of a CDP-diacylglycerol (CDP-DG). The resulting compound reacts with a glycerol 3-phosphate through a CDP-diacylglycerol-glycerol-3-phosphate 3-phosphatidyltransferase resulting in the release of cytidine monophosphate and phosphatidylglycerophosphate (PGP). PGP reacts with phosphatidylglycerophosphatase GEP4 resulting in the release of phosphatidylglycerol (PG). PG reacts with a CDP-DG through a cardiolipin synthase resulting in the release of CL and cytidine monophosphate. Cardiolipin remodelling begins with the removal of an acyl chain to form 1-monolysocardiolipin (1-MLCL) via the lipase Cld1p. This is followed by the enzyme Taz1p transferring an acyl chain from a phospholipid (e.g. phosphatidylcholine) to reform cardiolipin.

Proteins
Glycerol-3-phosphate O-acyltransferase 2 (GPT2, P36148); Glycerol-3-phosphate O-acyltransferase 1 (SCT1, P32784); acyl-CoA:lyso-phospholipid acyltransferase (ALE1, Q08548); Probable 1-acyl-sn-glycerol-3-phosphate acyltransferase (SLC1, P33333); Lipase 4 (TGL4, P36165); Lysophosphatidic acid:oleoyl-CoA acyltransferase 1 (LOA1, Q06508); Lipase 5 (TGL5, Q12043); CDP-diacylglycerol--glycerol-3-phosphate 3-phosphatidyltransferase (PGS1, P25578); Phosphatidate cytidylyltransferase, mitochondrial (TAM41, P53230); Phosphatidylglycerophosphatase GEP4, mitochondrial (GEP4, P38812); Protein UPS1, mitochondrial (UPS1, Q05776); Mitochondrial distribution and morphology protein 34 (MDM34, P53083); Phosphatidate cytidylyltransferase (CDS1, P38221); Mitochondrial distribution and morphology protein 35 (MDM35, O60200); Maintenance of mitochondrial morphology protein 1 (MMM1, P41800); Mitochondrial distribution and morphology protein 10 (MDM10, P18409); Mitochondrial distribution and morphology protein 12 (MDM12, Q92328); Cardiolipin synthase (CMP-forming) (CRD1, Q07560); lipase Cldp1 (CENPK1137D_3078, N1P9W4); transacylase Taz1p (CENPK1137D_1833, N1NWI7)

Metabolites
(2E)-Hexadecenoyl-CoA; 1-MLCL(0:0/10:0/15:0/22:0); 1-palmitoylglycerol 3-phosphate; 2-MLCL(10:0/15:0/22:0/0:0); CDP-DG(10:0/15:0); CDP-DG(22:0/23:1(9Z)); CL(10:0/15:0/22:0/23:1(9Z)); Coenzyme A; Cytidine monophosphate; Cytidine triphosphate; Glycerol 3-phosphate; Glycerone phosphate; Hydrogen Ion; NADP; NADPH; PA(10:0/15:0); PG(16:0/16:0); PGP(16:0/16:0); Palmityl-CoA; Phosphate; Pyrophosphate; Water

Reactions and transport
1. Hydrogen Ion + Glycerone phosphate + NADPH => NADP + Glycerol 3-phosphate
2. (2E)-Hexadecenoyl-CoA + Glycerol 3-phosphate => Coenzyme A + 1-palmitoylglycerol 3-phosphate; enzyme: Glycerol-3-phosphate O-acyltransferase (GPT2, SCT1)
3. Palmityl-CoA + 1-palmitoylglycerol 3-phosphate => Coenzyme A + PA(10:0/15:0); enzyme: oleoyl-CoA: lysophosphatidate acyltransferase (LOA1, ALE1, TGL4, SLC1, TGL5)
4. Transport: PA(10:0/15:0) [Endoplasmic Reticulum] => PA(10:0/15:0) [Mitochondrial Outer Membrane]; transporter: ERMES COMPLEX (MMM1, MDM12, MDM10, MDM34)
5. Transport: PA(10:0/15:0) [Mitochondrial Outer Membrane] => PA(10:0/15:0) [Inner Membrane]; transporter: Ups1/Mdm35p heterodimer (UPS1, MDM35)
6. PA(10:0/15:0) + Cytidine triphosphate + Hydrogen Ion => CDP-DG(10:0/15:0) + Pyrophosphate; enzyme: Phosphatidate cytidylyltransferase (CDS1, TAM41); EC 2.7.7.41
7. CDP-DG(10:0/15:0) + Glycerol 3-phosphate => Cytidine monophosphate + PGP(16:0/16:0) + Hydrogen Ion; enzyme: CDP-diacylglycerol--glycerol-3-phosphate 3-phosphatidyltransferase (PGS1); EC 2.7.8.5
8. Water + PGP(16:0/16:0) => PG(16:0/16:0) + Phosphate; enzyme: Phosphatidylglycerophosphatase GEP4, mitochondrial (GEP4); EC 3.1.3.27
9. PG(16:0/16:0) + CDP-DG(22:0/23:1(9Z)) => Cytidine monophosphate + CL(10:0/15:0/22:0/23:1(9Z)) + Hydrogen Ion; enzyme: Cardiolipin synthase (CMP-forming) (CRD1); EC 2.7.8.41
10. CL(10:0/15:0/22:0/23:1(9Z)) => CL(10:0/15:0/22:0/23:1(9Z)) (the change is not specified)
11. CL(10:0/15:0/22:0/23:1(9Z)) => 1-MLCL(0:0/10:0/15:0/22:0); enzyme: lipase Cldp1 (CENPK1137D_3078)
12. 1-MLCL(0:0/10:0/15:0/22:0) => 2-MLCL(10:0/15:0/22:0/0:0)
13. 2-MLCL(10:0/15:0/22:0/0:0) => 2-MLCL(10:0/15:0/22:0/0:0) (the change is not specified)
14. 2-MLCL(10:0/15:0/22:0/0:0) => CL(10:0/15:0/22:0/23:1(9Z)); enzyme: transacylase Taz1p (CENPK1137D_1833)

References
PMID 8196651, PMID 7961476, PMID 15210723, PMID 7476212, PMID 8789261, PMID 9169874, PMID 11544256, PMID 8196765, PMID 24374639, PMID 7608137, PMID 1332308, PMID 8972579, PMID 8203164

Pathway: Cardiolipin Biosynthesis CL(10:0/15:0/22:0/23:1(9Z)) (SMP0004083, PW004881)